L-arginine biosynthesis IV (archaebacteria) in an organism or community that the file does not name
Subsystem of Ectocarpus_Saccharina_orthofinder (natJimenez/eukaryo_methods), a genome-scale metabolic model of an organism or community that the file does not name. It holds 6 reactions and 8 genes.

- 2 ATP + L-glutamine + hydrogencarbonate + H2O => L-glutamate + carbamoyl phosphate + 2 ADP + phosphate + 2 H+ in the cytosol. carbamoyl phosphate synthetase, encoded by (CBJ48729.1) or (CBJ30744.1).
- carbamoyl phosphate + L-ornithine <=> phosphate + H+ + L-citrulline in the cytosol. ornithine carbamoyltransferase, encoded by CBN76155.1.
- L-aspartate + L-citrulline + ATP => H+ + L-arginino-succinate + diphosphate + AMP in the cytosol. argininosuccinate synthase, encoded by CBN78379.1.
- L-arginino-succinate <=> L-arginine + fumarate in the cytosol. argininosuccinate lyase, encoded by CBN77982.1.
- 2-oxoglutarate + a [2-aminoadipate carrier protein]-L-ornithine <=> L-glutamate + a [2-aminoadipate carrier protein]-L-glutamate 5-semialdehyde in the cytosol. [LysW]-L-glutamate 5-semialdehyde transaminase, encoded by CBJ27237.1.
- NADPH + a [2-aminoadipate carrier protein]-L-glutamate 5-phosphate + H+ => a [2-aminoadipate carrier protein]-L-glutamate 5-semialdehyde + phosphate + NADP+ in the cytosol. [LysW]-L-glutamate 5-phosphate reductase, encoded by (CBN75215.1) or (CBJ48383.1).

Genes: CBN77982.1, CBN78379.1, CBJ48729.1, CBJ30744.1, CBN76155.1, CBN75215.1, CBJ48383.1, CBJ27237.1